KBase model GCF_000019165.1: Terpenoid backbone biosynthesis
Organism: Heliomicrobium modesticaldum Ice1
13 reactions and 8 genes.
The model file names no subsystems; reactions are grouped by the subsystem or pathway that their identifiers have in BiGG, VMH, KEGG or MetaCyc, so a group may be only a fragment of its pathway.

- NADPH + H+ + 1-Hydroxy-2-methyl-2-butenyl 4-diphosphate -> H2O + NADP + DMAPP in the cytosol. dimethyallyl diphosphate:NADP+ oxidoreductase (EC 1.17.1.2), encoded by HM1_RS08680.
- Isopentenyldiphosphate <-> DMAPP in the cytosol. Isopentenyl-diphosphate delta3-delta2-isomerase (EC 5.3.3.2), encoded by HM1_RS08915.
- Isopentenyldiphosphate + DMAPP -> PPi + H+ + Geranyldiphosphate in the cytosol. Dimethylallyl-diphosphate:isopentenyl-diphosphate (EC 2.5.1.1), encoded by HM1_RS02255.
- Isopentenyldiphosphate + Geranyldiphosphate -> PPi + H+ + Farnesyldiphosphate in the cytosol. Geranyl-diphosphate:isopentenyl-diphosphate geranyltrans-transferase (EC 2.5.1.10), encoded by HM1_RS02255.
- Isopentenyldiphosphate + Farnesyldiphosphate -> PPi + H+ + Geranylgeranyl diphosphate in the cytosol. trans,trans-Farnesyl-diphosphate:isopentenyl-diphosphate farnesyltranstransferase (EC 2.5.1.29), encoded by HM1_RS08820.
- 8 Isopentenyldiphosphate + Farnesyldiphosphate <-> 8 PPi + 8 H+ + Bactoprenyl diphosphate in the cytosol. Undecaprenyl diphosphate synthase (EC 2.5.1.31), encoded by HM1_RS10250.
- NADP + 2-C-methyl-D-erythritol4-phosphate <-> NADPH + H+ + 1-deoxy-D-xylulose5-phosphate in the cytosol. 1-Deoxy-D-xylulose-5-phosphate isomeroreductase (EC 1.1.1.267), encoded by HM1_RS10265.
- NADH + H+ + 1-Hydroxy-2-methyl-2-butenyl 4-diphosphate -> H2O + NAD + DMAPP in the cytosol. 1-hydroxy-2-methyl-2-(E)-butenyl 4-diphosphate reductase (dmpp) (EC 1.17.1.2), encoded by HM1_RS08680.
- NADH + H+ + 1-Hydroxy-2-methyl-2-butenyl 4-diphosphate -> H2O + NAD + Isopentenyldiphosphate in the cytosol. isopentenyl-diphosphate:NAD+ oxidoreductase (EC 1.17.1.2), encoded by HM1_RS08680.
- CTP + 2-C-methyl-D-erythritol4-phosphate <-> PPi + 4--cytidine5-diphospho-2-C-methyl-D-erythritol in the cytosol. CTP: 2-C-Methyl-D-erythritol 4-phosphate cytidylyltransferase (EC 2.7.7.60), encoded by HM1_RS06150.
- ATP + 4--cytidine5-diphospho-2-C-methyl-D-erythritol <-> ADP + H+ + 2-phospho-4--cytidine5-diphospho-2-C-methyl-D-erythritol in the cytosol. ATP:4-(Cytidine 5'-diphospho)-2-C-methyl-D-erythritol 2-phosphotransferase (EC 2.7.1.148), encoded by HM1_RS05595.
- 2-phospho-4--cytidine5-diphospho-2-C-methyl-D-erythritol <-> CMP + 2-C-methyl-D-erythritol2-4-cyclodiphosphate in the cytosol. 2-Phospho-4-(cytidine 5'-diphospho)-2-C-methyl-D-erythritol CMP-lyase (cyclizing) (EC 4.6.1.12), encoded by HM1_RS06150.
- NADPH + H+ + 1-Hydroxy-2-methyl-2-butenyl 4-diphosphate -> H2O + NADP + Isopentenyldiphosphate in the cytosol. isopentenyl-diphosphate:NAD(P)+ oxidoreductase (EC 1.17.1.2), encoded by HM1_RS08680.